One subsystem of 820.5511 (emmamglass/PATHGENN), a genome-scale metabolic model of Bacteroides uniformis: 16 reactions and 17 genes.
The model file names no subsystems; reactions are grouped by the subsystem or pathway that their identifiers have in BiGG, VMH, KEGG or MetaCyc, so a group may be only a fragment of its pathway.
The model names genes by KEGG entries, such as hmr:Hipma_1247. These are probably homologs, not this organism's own genes.

1. Gtp 8,9-Hydrolase, EC 3.5.4.16
   H2O + GTP -> Formamidopyrimidine nucleoside triphosphate + H+  (cytosol)
   Genes: hmr:Hipma_1247 or wsu:WS2117 or bun:Bun01g_00870

2. Formamidopyrimidine Nucleoside Triphosphate Amidohydrolase, EC 3.5.4.16
   H2O + Formamidopyrimidine nucleoside triphosphate <-> 2,5-Diaminopyrimidine nucleoside triphosphate + Formate + H+  (cytosol)
   Genes: hmr:Hipma_1247 or wsu:WS2117 or bun:Bun01g_00870

3. 2,5-Diaminopyrimidine Nucleoside Triphosphate Mutase, EC 3.5.4.16
   2,5-Diaminopyrimidine nucleoside triphosphate <-> 2,5-Diamino-6-(5'-triphosphoryl-3',4'-trihydroxy-2'-oxopentyl)- amino-4-oxopyrimidine  (cytosol)
   Genes: hmr:Hipma_1247 or wsu:WS2117 or bun:Bun01g_00870

4. 2-Amino-4-Hydroxy-6-(Erythro-1,2,3-Trihydroxypropyl) Dihydropteridine Triphosphate Hydrolase, EC 3.5.4.16
   2,5-Diamino-6-(5'-triphosphoryl-3',4'-trihydroxy-2'-oxopentyl)- amino-4-oxopyrimidine -> H2O + 7,8-Dihydroneopterin 3'-triphosphate  (cytosol)
   Genes: hmr:Hipma_1247 or wsu:WS2117 or bun:Bun01g_00870

5. 2-Amino-4-Hydroxy-6-(Erythro-1,2,3-Trihydroxypropyl) Dihydropteridine Triphosphate Lyase, EC 4.2.3.12
   7,8-Dihydroneopterin 3'-triphosphate <-> 6-Pyruvoyltetrahydropterin + Triphosphate  (cytosol)
   Genes: bun:Bun01g_19740

6. 7,8-Dihydroneopterin 3'-Triphosphate Acetaldehyde-Lyase (6-Carboxy-5,6,7,8-Tetrahydropterin And Triphosphate-Forming), EC 4.1.2.50
   H2O + 7,8-Dihydroneopterin 3'-triphosphate <-> 2-amino-4-oxo-3,4,5,6,7,8-hexahydropteridine-6-carboxylate + H+ + Acetaldehyde + Triphosphate  (cytosol)
   Genes: bun:Bun01g_19740

7. 2-Amino-4-Hydroxy-6-(Erythro-1,2,3-Trihydroxypropyl) Dihydropteridine Triphosphate Phosphohydrolase (Alkaline Optimum), EC 3.1.3.1
   3 H2O + 7,8-Dihydroneopterin 3'-triphosphate -> Dihydroneopterin + 3 Phosphate + 2 H+  (cytosol)
   Genes: bun:Bun01g_03380 or bun:Bun01g_00700 or llm:llmg_1854

8. Dihydroneopterin Aldolase, EC 4.1.2.25
   Dihydroneopterin <-> Glycolaldehyde + 6-hydroxymethyl dihydropterin  (cytosol)
   Genes: bun:Bun01g_00050

9. 2-Amino-4-hydroxy-6-hydroxymethyl-7,8-dihydropteridine:4-, EC 2.5.1.15
   6-hydroxymethyl dihydropterin + ABEE <-> H2O + Dihydropteroate  (cytosol)
   Genes: bun:Bun01g_03480

10. 7,8-dihydrofolate synthetase, EC 6.3.2.12, 6.3.2.17
   ATP + L-Glutamate + Dihydropteroate -> ADP + Phosphate + H+ + Dihydrofolate  (cytosol)
   Genes: bun:Bun01g_31260

11. 2-amino-4-hydroxy-6-hydroxymethyldihydropteridine diphosphokinase, EC 2.7.6.3
   ATP + 6-hydroxymethyl dihydropterin <-> AMP + 2 H+ + 2-Amino-4-hydroxy-6-hydroxymethyl-7-8-dihydropteridinediphosphate  (cytosol)
   Genes: bun:Bun01g_27060 or bun:Bun01g_07610

12. (2-amino-4-hydroxy-7,8-dihydropteridin-6-yl)methyl-diphosphate:4-aminobenzoate 2-amino-4-hydroxydihydropteridine-6-methenyltransferase, EC 2.5.1.15
   ABEE + 2-Amino-4-hydroxy-6-hydroxymethyl-7-8-dihydropteridinediphosphate -> Dihydropteroate + PPi  (cytosol)
   Genes: bun:Bun01g_03480

13. Aminodeoxychorismate Synthase, EC 2.6.1.85
   L-Glutamine + Chorismate <-> ADC + L-Glutamate  (cytosol)
   Genes: bun:Bun01g_15060

14. Aminodeoxychorismate Lyase, EC 4.1.3.38
   ADC -> Pyruvate + H+ + ABEE  (cytosol)
   Genes: bun:Bun01g_15050

15. Molybdenum Cofactor Biosynthesis Protein 1, EC 4.1.99.18
   H2O + GTP -> 8-amino-2,12,12-trihydroxy-4,4a,5a,6,9,10,11,11a,12,12a-decahydro-[1,3,2]dioxaphosphinino[4',5':5,6]pyrano[3,2-g]pteridine 2-oxide + PPi + H+  (cytosol)
   Genes: mtuh:I917_06110 or mja:MJ_0824

16. 7-carboxy-7-carbaguanine:ammonia ligase (ADP-forming), EC 6.3.4.20
   2-amino-4-oxo-4,7-dihydro-3H-pyrrolo[2,3-d]pyrimidine-5-carboxylate + ATP + NH3 -> 7-Cyano-7-deazaguanine + H2O + ADP + Phosphate + H+  (cytosol)
   Genes: bun:Bun01g_31740

Genes: bun:Bun01g_03480, bun:Bun01g_19740, bun:Bun01g_03380, bun:Bun01g_00700, llm:llmg_1854, hmr:Hipma_1247, wsu:WS2117, bun:Bun01g_00870, bun:Bun01g_15060, bun:Bun01g_27060, bun:Bun01g_07610, mtuh:I917_06110, mja:MJ_0824, bun:Bun01g_15050, bun:Bun01g_31260, bun:Bun01g_31740, bun:Bun01g_00050

Subsystem: Folate biosynthesis